One subsystem of 242231.10 (emmamglass/PATHGENN), a genome-scale metabolic model of Neisseria gonorrhoeae FA 1090: 9 reactions and 13 genes.
The model file names no subsystems; reactions are grouped by the subsystem or pathway that their identifiers have in BiGG, VMH, KEGG or MetaCyc, so a group may be only a fragment of its pathway.
Gene identifiers with a prefix, such as sper:EW093_11820, appear to be sequence matches in KEGG and can belong to other species.

1. Succinyl-Coa:2,3,4,5-Tetrahydropyridine-2,6-Dicarboxylate N-Succinyltransferase, EC 2.3.1.117
   tetrahydrodipicolinate + H2O + Succinyl-CoA ⇌ N-Succinyl-L-2-amino-6-oxopimelate + CoA  (cytosol)
   Genes: sper:EW093_11820 or ngo:NGO1667

2. N-Succinyl-L-2,6-Diaminoheptanedioate:2-Oxoglutarate Amino-Transferase, EC 2.6.1.17
   N-Succinyl-L-2,6-diaminopimelate + 2-Oxoglutarate ⇌ L-Glutamate + N-Succinyl-L-2-amino-6-oxopimelate  (cytosol)
   Genes: ngo:NGO0646 or ngo:NGO0460

3. (S)-2,3,4,5-tetrahydropyridine-2,6-dicarboxylate:NAD(P)+ oxidoreductase, EC 1.3.1.26
   NAD + tetrahydrodipicolinate ⇌ Dihydrodipicolinate + NADH + H+  (cytosol)
   Genes: ngo:NGO1781

4. (S)-2,3,4,5-tetrahydropyridine-2,6-dicarboxylate:NAD(P)+ oxidoreductase, EC 1.3.1.26
   NADP + tetrahydrodipicolinate ⇌ NADPH + H+ + Dihydrodipicolinate  (cytosol)
   Genes: ngo:NGO1781

5. N-Succinyl-LL-2,6-diaminoheptanedioate amidohydrolase, EC 3.5.1.18
   N-Succinyl-L-2,6-diaminopimelate + H2O ⇌ LL-2,6-Diaminopimelate + Succinate  (cytosol)
   Genes: ngk:NGK_0798

6. DAPE, EC 5.1.1.7
   LL-2,6-Diaminopimelate ⇌ meso-2,6-Diaminopimelate  (cytosol)
   Genes: ngo:NGO0338

7. DAP-decarboxylase, EC 4.1.1.20
   meso-2,6-Diaminopimelate + H+ → L-Lysine + CO2  (cytosol)
   Genes: ngo:NGO2098

8. Udp-N-Acetylmuramoyl-L-Alanyl-D-Glutamate:(L)-Meso-2,6-Diaminoheptanedioate Gamma-Ligase (Adp-Forming), EC 6.3.2.13
   ATP + meso-2,6-Diaminopimelate + UDP-N-acetylmuramoyl-L-alanyl-D-glutamate → UDP-N-acetylmuramoyl-L-alanyl-D-gamma-glutamyl-meso-2-6-diaminopimelate + ADP + Phosphate + H+  (cytosol)
   Genes: ngo:NGO1541

9. UDP-N-acetylmuramoyl-L-alanyl-D-glutamyl-meso-2,6-diaminopimeloyl-D-alanyl-D-alanine synthetase, EC 6.3.2.10, 6.3.2.15
   Ala-Ala + UDP-N-acetylmuramoyl-L-alanyl-D-gamma-glutamyl-meso-2-6-diaminopimelate + ATP ⇌ UDP-N-acetylmuramoyl-L-alanyl-D-glutamyl-6-carboxy-L-lysyl-D-alanyl- D-alanine + ADP + Phosphate + H+  (cytosol)
   Genes: halk:CUU95_12670 or hmo:HM1_1592 or ngk:NGK_1829 or net:Neut_0908

Subsystem: Lysine biosynthesis